One subsystem of 1496.6001.PATRIC.KEGGprot.bhi (csbl/cdifficile_diet_interactions), a genome-scale metabolic model of an organism or community that the file does not name: 9 reactions and 16 genes.
The model file names no subsystems; reactions are grouped by the subsystem or pathway that their identifiers have in BiGG, VMH, KEGG or MetaCyc, so a group may be only a fragment of its pathway.
The model names genes by KEGG entries, such as cdf:CD630_16000. These are probably homologs, not this organism's own genes.

1. Hydroxyethylthiazole Kinase, EC 2.7.1.50
   4-Methyl-5--2-hydroxyethyl-thiazole + ATP <-> ADP + H+ + 4-Methyl-5--2-phosphoethyl-thiazole  (cytosol)
   Genes: cdf:CD630_16000 or bmet:BMMGA3_07545 or beo:BEH_07000

2. Tmp-Ppase, EC 2.5.1.3
   4-Methyl-5--2-phosphoethyl-thiazole + 4-Amino-2-methyl-5-diphosphomethylpyrimidine + H+ <-> PPi + Thiamine phosphate  (cytosol)
   Genes: cdf:CD630_17060 or pbj:VN24_01925 or cdf:CD630_16010

3. Rxnqt-4191.D, EC 3.1.3.-, 3.1.3.100, 3.1.3.2
   H2O + Thiamine phosphate -> Thiamin + Phosphate + H+  (cytosol)
   Genes: psuu:Psuf_007680 or ddh:Desde_2778 or llm:llmg_1854 or pdc:CDIF630_03668 or cdf:CD630_25760

4. Thiamine Pyrophosphokinase, EC 2.7.6.2
   ATP + Thiamin <-> AMP + TPP + H+  (cytosol)
   Genes: cdf:CD630_25740 or jpo:G7058_02120

5. Thiamin Diphosphate Phosphohydrolase, EC 3.6.1.15
   TPP + H2O <-> Phosphate + H+ + Thiamine phosphate  (cytosol)
   Genes: psuu:Psuf_007680 or ddh:Desde_2778 or pdc:CDIF630_03668 or cdf:CD630_25760

6. Hydroxymethylpyrimidine Kinase (Phosphorylating), EC 2.7.1.49
   Toxopyrimidine + ATP <-> ADP + H+ + 4-Amino-5-phosphomethyl-2-methylpyrimidine  (cytosol)
   Genes: cdf:CD630_15990

7. Hydroxymethylpyrimidine Phosphokinase, EC 2.7.4.7
   4-Amino-5-phosphomethyl-2-methylpyrimidine + ATP <-> ADP + 4-Amino-2-methyl-5-diphosphomethylpyrimidine  (cytosol)
   Genes: cdf:CD630_15990

8. 2-(2-carboxy-4-methylthiazol-5-yl)ethyl phosphate isomerase, EC 5.3.99.10
   (2R,5Z)-4-methyl-5-[2-(phosphonatooxy)ethylidene]-2,5-dihydro-1,3-thiazole-2-carboxylate -> 2-(2-Carboxy-4-methylthiazol-5-yl)ethyl phosphate  (cytosol)
   Genes: bthi:BTK_04255

9. 1-Deoxy-D-Xylulose-5-Phosphate Synthase, EC 2.2.1.7
   Pyruvate + H+ + Glyceraldehyde3-phosphate -> CO2 + 1-deoxy-D-xylulose5-phosphate  (cytosol)
   Genes: cdf:CD630_12070

Subsystem: Thiamine metabolism